One subsystem of AGORA2 Escherichia coli DEC3C, a genome-scale metabolic model of Escherichia coli DEC3C, version 2.01: 4 reactions and 8 genes.

- Geranyl diphosphate + Water ⇌ (3R)-Linalool + Diphosphate in the cytosol. geranyl-diphosphate diphosphate-lyase [(3R)-linalool-forming], encoded by BC35_RS19275 or WP_000424181.1.
- Water + Nicotinamide adenine dinucleotide + trans-Citral ⇌ Geranic acid + 2 proton + Nicotinamide adenine dinucleotide - reduced in the cytosol. geranial:NAD+ oxidoreductase, encoded by BC35_RS04840 or WP_000799956.1.
- 3-Hydroxy-5-methylhex-4-enoyl-CoA + Nicotinamide adenine dinucleotide ⇌ 5-Methyl-3-oxo-4-hexenoyl-CoA + proton + Nicotinamide adenine dinucleotide - reduced in the cytosol. 3-hydroxy-5-methylhex-4-enoyl-CoA:NAD+ oxidoreductase, encoded by BC35_RS09560 or BC35_RS02115.
- 3-Hydroxy-3-(4-methylpent-3-en-1-yl)glutaryl-CoA ⇌ 7-Methyl-3-oxo-6-octenoyl-CoA + Acetate in the cytosol. 3-hydroxy-3-(4-methylpent-3-en-1-yl)glutaryl-CoA acetate-lyase, encoded by WP_000224714.1 or BC35_RS05515.

Genes: BC35_RS19275, WP_000424181.1, BC35_RS04840, WP_000799956.1, BC35_RS09560, BC35_RS02115, WP_000224714.1, BC35_RS05515

Subsystem: Geraniol degradation